AGORA2 Escherichia coli E482: Drug metabolism
Organism: Escherichia coli E482
184 reactions and 3 genes.

1. 1-hydroxy S-ibuprofen beta-glucuronidase (1HIBUP_S_GLCAASE)
   1-hydroxy S-ibuprofen-glucuronide + H2O -> 1-hydroxy S-ibuprofen + D-glucuronate + H+  (cytosol)
   Genes: 550687.3.3195_56.peg

2. 1-OH-midazolam-glucuronide beta-glucuronidase (1HMDGLUC_GLCAASE)
   1-OH-midazolam-glucuronide + H2O -> 1-OH-midazolam + D-glucuronate  (cytosol)
   Genes: 550687.3.3195_56.peg

3. 2-hydroxy-atorvastatin-acyl-glucuronide beta-glucuronidase (2HATVACIDGLUC_GLCAASE)
   2-hydroxy-atorvastatin-acyl-glucuronide + H2O -> 2-hydroxy-atorvastatin-acid / ortho-hydroxy-atorvastatin acid + D-glucuronate + H+  (cytosol)
   Genes: 550687.3.3195_56.peg

4. 2-hydroxy-atorvastatin-lactone-glucuronide beta-glucuronidase (2HATVLACGLUC_GLCAASE)
   2-hydroxy-atorvastatin-lactone-glucuronide + H2O -> 2-hydroxy-atorvastatin-lactone / ortho-hydroxy-atorvastatin lactone + D-glucuronate  (cytosol)
   Genes: 550687.3.3195_56.peg

5. 2-hydroxy-S-ibuprofen beta-glucuronidase (2HIBUP_S_GLCAASE)
   2-hydroxy S-ibuprofen-glucuronide + H2O -> 2-hydroxy-S-ibuprofen + D-glucuronate + H+  (cytosol)
   Genes: 550687.3.3195_56.peg

6. 2-Hydroxy Carbamazepine Glucuronide beta-glucuronidase (2OH_CBZ_GLC_GLCAASE)
   2-Hydroxy Carbamazepine Glucuronide + H2O -> 2-Hydroxycarbamazepine + D-glucuronate  (cytosol)
   Genes: 550687.3.3195_56.peg

7. 2-Hydroxymetronidazole Glucuronide beta-glucuronidase (2OH_MTZ_GLC_GLCAASE)
   2-Hydroxymetronidazole Glucuronide + H2O -> 2-Hydroxymetronidazole + D-glucuronate  (cytosol)
   Genes: 550687.3.3195_56.peg

8. 3-hydroxy S-ibuprofen beta-glucuronidase (3HIBUP_S_GLCAASE)
   3-hydroxy S-ibuprofen-glucuronide + H2O -> 3-hydroxy S-ibuprofen + D-glucuronate + H+  (cytosol)
   Genes: 550687.3.3195_56.peg

9. 3-Hydroxy Carbamazepine Glucuronide beta-glucuronidase (3OH_CBZ_GLC_GLCAASE)
   3-Hydroxy Carbamazepine Glucuronide + H2O -> 3-Hydroxycarbamazepine + D-glucuronate  (cytosol)
   Genes: 550687.3.3195_56.peg

10. 3-Hydroxydesloratadine Glucuronide beta-glucuronidase (3OH_DLOR_GLC_GLCAASE)
   3-Hydroxydesloratadine Glucuronide + H2O -> 3-Hydroxydesloratadine + D-glucuronate  (cytosol)
   Genes: 550687.3.3195_56.peg

11. 3-Hydroxy N-Desethylamiodarone Glucuronide (3-Hydroxy_MDEA_Glc) (M15) beta-glucuronidase (3OH_MDEA_GLC_GLCAASE)
   3-Hydroxy N-Desethylamiodarone Glucuronide (3-Hydroxy_MDEA_Glc) (M15) + H2O -> 3-Hydroxy N-Desethylamiodarone (3-Hydroxy_MDEA) (M8) + D-glucuronate  (cytosol)
   Genes: 550687.3.3195_56.peg

12. 3-Hydroxymorphinan O-Glucuronide beta-glucuronidase (3OH_MXN_GLC_GLCAASE)
   3-Hydroxymorphinan O-Glucuronide + H2O -> 3-Hydroxymorphinan + D-glucuronate  (cytosol)
   Genes: 550687.3.3195_56.peg

13. 4-Dehydroxytempol 1-O-Glucuronide beta-glucuronidase (4DH_TPNO_1GLC_GLCAASE)
   4-Dehydroxytempol 1-O-Glucuronide + H2O -> 4-Dehydroxytempol + D-glucuronate + H+  (cytosol)
   Genes: 550687.3.3195_56.peg

14. 4-OH-midazolam-glucuronide beta-glucuronidase (4HMDGLUC_GLCAASE)
   4-OH-midazolam-glucuronide + H2O -> 4-OH-midazolam + D-glucuronate  (cytosol)
   Genes: 550687.3.3195_56.peg

15. 4-Hydroxydiclofenac Glucuronide beta-glucuronidase (4OH_DCF_GLC_GLCAASE)
   4-Hydroxydiclofenac Glucuronide + H2O -> 4-Hydroxydiclofenac + D-glucuronate + H+  (cytosol)
   Genes: 550687.3.3195_56.peg

16. 4-Hydroxybenzyl Ketoprofen Glucuronide beta-glucuronidase (4OH_KP_GLC_GLCAASE)
   4-Hydroxybenzyl Ketoprofen Glucuronide + H2O -> 4-Hydroxybenzyl Ketoprofen + D-glucuronate + H+  (cytosol)
   Genes: 550687.3.3195_56.peg

17. 4-Hydroxy Levamisole Glucuronide beta-glucuronidase (4OH_LEVOLE_GLC_GLCAASE)
   4-Hydroxy Levamisole Glucuronide + H2O -> 4-Hydroxy Levamisole (M1) + D-glucuronate  (cytosol)
   Genes: 550687.3.3195_56.peg

18. 4-Hydroxymethamphetamine Glucuronide beta-glucuronidase (4OH_METH_GLC_GLCAASE)
   4-Hydroxymethamphetamine Glucuronide + H2O -> 4-Hydroxymethamphetamine + D-glucuronate + H+  (cytosol)
   Genes: 550687.3.3195_56.peg

19. 4-Hydroxypropranolol Glucuronide beta-glucuronidase (4OH_PROPL_GLC_GLCAASE)
   4-Hydroxypropranolol Glucuronide + H2O -> 4-Hydroxypropanolol + D-glucuronate  (cytosol)
   Genes: 550687.3.3195_56.peg

20. 4-Hydroxy Triazolam Glucuronide beta-glucuronidase (4OH_TRZ_GLC_GLCAASE)
   4-Hydroxy Triazolam Glucuronide + H2O -> 4-Hydroxytriazolam + D-glucuronate  (cytosol)
   Genes: 550687.3.3195_56.peg

21. 4-Hydroxyvoriconazole Glucuronide beta-glucuronidase (4OH_VCZ_GLC_GLCAASE)
   4-Hydroxyvoriconazole Glucuronide + H2O -> 4-Hydroxyvoriconazole + D-glucuronate + H+  (cytosol)
   Genes: 550687.3.3195_56.peg

22. 5-hydroxy-fluvastatin-glucuronide beta-glucuronidase (5OHFVSGLU_GLCAASE)
   5-hydroxy-fluvastatin-glucuronide + H2O -> 5-hydroxy-fluvastatin + D-glucuronate  (cytosol)
   Genes: 550687.3.3195_56.peg

23. 5-Hydroxy-Sulfapyridine-O-Glucuronide beta-glucuronidase (5OH_SULFP_GLC_GLCAASE)
   5-Hydroxy-Sulfapyridine-O-Glucuronide + H2O -> 5-Hydroxy-Sulfapyridine + D-glucuronate + H+  (cytosol)
   Genes: 550687.3.3195_56.peg

24. 6-beta-OH-gliclazide-glucuronide beta-glucuronidase (6BHGLZGLC_GLCAASE)
   6-beta-OH-gliclazide-glucuronide + H2O -> 6-beta-OH-gliclazide + D-glucuronate  (cytosol)
   Genes: 550687.3.3195_56.peg

25. 6-hydroxy-fluvastatin-glucuronide beta-glucuronidase (6OHFVSGLU_GLCAASE)
   6-hydroxy-fluvastatin-glucuronide + H2O -> 6-hydroxy-fluvastatin + D-glucuronate  (cytosol)
   Genes: 550687.3.3195_56.peg

26. 7-beta-OH-gliclazide beta-glucuronidase (7BHGLZ_GLCAASE)
   7-beta-OH-gliclazide-glucuronide + H2O -> 7-beta-OH-gliclazide + D-glucuronate  (cytosol)
   Genes: 550687.3.3195_56.peg

27. 7-hydroxy-Efavirenz Glucuronide beta-glucuronidase (7OH_EFV_GLC_GLCAASE)
   7-hydroxy-Efavirenz Glucuronide + H2O -> 7-hydroxy-Efavirenz + D-glucuronate + H+  (cytosol)
   Genes: 550687.3.3195_56.peg

28. 8 14-Dihydroxyefavirenz Glucuronide beta-glucuronidase (814DIOH_EFV_GLC_GLCAASE)
   8,14-Dihydroxyefavirenz Glucuronide + H2O -> 8,14-Dihydroxyefavirenz + D-glucuronate + H+  (cytosol)
   Genes: 550687.3.3195_56.peg

29. 8-hydroxy-Efavirenz Glucuronide beta-glucuronidase (8OH_EFV_GLC_GLCAASE)
   8-hydroxy-Efavirenz Glucuronide + H2O -> 8-hydroxy-Efavirenz + D-glucuronate + H+  (cytosol)
   Genes: 550687.3.3195_56.peg

30. 5-aminosalicylic acid acetylation (AC5ASAc)
   5-Aminosalicylic Acid (Mesalamine) + Acetyl-CoA -> N-Acetyl-5-Aminosalicylic Acid + CoA  (cytosol)
   Genes: 550687.3.1310_48.peg

31. Acetaminophen glucuronide beta-glucuronidase (ACMPGLU_GLCAASE)
   Acetaminophen glucuronide + H2O -> acetaminophen/ paracetamol + D-glucuronate  (cytosol)
   Genes: 550687.3.3195_56.peg

32. Acetaminophen Glucuronide beta-glucuronidase (ACMP_GLC_GLCAASE)
   Acetaminophen Glucuronide + H2O -> acetaminophen/ paracetamol + D-glucuronate  (cytosol)
   Genes: 550687.3.3195_56.peg

33. Acetyl 4-Aminobenzoylglycine Glucuronide beta-glucuronidase (AC_AMN_B_GLY_GLC_GLCAASE)
   Acetyl 4-Aminobenzoylglycine Glucuronide + H2O -> Acetyl 4-Aminobenzoylglycine + D-glucuronate  (cytosol)
   Genes: 550687.3.3195_56.peg

34. Glycerone Phosphate Phosphohydrolase (Fostamatinib), periplasmatic (ALKP_R788epp)
   O2 [periplasm] + R788 (Fostamatinib) [periplasm] -> CO2 [periplasm] + H+ [cytosol] + phosphate [cytosol] + R406 [periplasm]

35. 4-Hydroxyalprazolam Glucuronide beta-glucuronidase (ALPZ_4OH_GLC_GLCAASE)
   4-Hydroxyalprazolam Glucuronide + H2O -> 4-Hydroxyalprazolam + D-glucuronate  (cytosol)
   Genes: 550687.3.3195_56.peg

36. Alpha-Hydroxyalprazolam Glucuronide beta-glucuronidase (ALPZ_AOH_GLC_GLCAASE)
   Alpha-Hydroxyalprazolam Glucuronide + H2O -> Alpha-Hydroxyalprazolam + D-glucuronate  (cytosol)
   Genes: 550687.3.3195_56.peg

37. Desmethylalfentanil Glucuronide (AM14 Glucuronide) beta-glucuronidase (AM14_GLC_GLCAASE)
   Desmethylalfentanil Glucuronide (AM14 Glucuronide) + H2O -> Desmethylalfentanil (AM14) + D-glucuronate + H+  (cytosol)
   Genes: 550687.3.3195_56.peg

38. AM1c-glucuronide (cyclosporine) beta-glucuronidase (AM1CGLC_GLCAASE)
   AM1c-glucuronide (cyclosporine) + H2O -> AM1c (cyclosporine) + D-glucuronate  (cytosol)
   Genes: 550687.3.3195_56.peg

39. N-(4-Hydroxyphenyl)Propanamide Glucuronide (AM5 Glucuronide) beta-glucuronidase (AM5_GLC_GLCAASE)
   N-(4-Hydroxyphenyl)Propanamide Glucuronide (AM5 Glucuronide) + H2O -> N-(4-Hydroxyphenyl)Propanamide (AM5) + D-glucuronate + H+  (cytosol)
   Genes: 550687.3.3195_56.peg

40. Desmethylnoralfentanil Glucuronide (AM6 Glucuronide) beta-glucuronidase (AM6_GLC_GLCAASE)
   Desmethylnoralfentanil Glucuronide (AM6 Glucuronide) + H2O -> Desmethylnoralfentanil (AM6) + D-glucuronate + H+  (cytosol)
   Genes: 550687.3.3195_56.peg

41. Carboxylamiodarone Glucuronide (M19) beta-glucuronidase (AMIO_C_GLC_GLCAASE)
   Carboxylamiodarone Glucuronide (M19) + H2O -> Carboxylamiodarone (M12) + D-glucuronate + H+  (cytosol)
   Genes: 550687.3.3195_56.peg

42. Amiodarone Glucuronide (M16) beta-glucuronidase (AMIO_GLC_GLCAASE)
   Amiodarone Glucuronide (M16) + H2O -> Amiodarone + D-glucuronate + H+  (cytosol)
   Genes: 550687.3.3195_56.peg

43. Amantadine M6 Glucuronide beta-glucuronidase (AMNTD_M6_GLC_GLCAASE)
   Amantadine M6 Glucuronide + H2O -> Oxidation Product Of M3 M6 + D-glucuronate  (cytosol)
   Genes: 550687.3.3195_56.peg

44. 4-Aminobenzoylglycine Glucuronide beta-glucuronidase (AMN_B_GLY_GLC_GLCAASE)
   4-Aminobenzoylglycine Glucuronide + H2O -> 4-Aminobenzoylglycine + D-glucuronate  (cytosol)
   Genes: 550687.3.3195_56.peg

45. atorvastatin-acyl-glucuronide / G2 beta-glucuronidase (ATVACYLGLUC_GLCAASE)
   atorvastatin-acyl-glucuronide / G2 -> atorvastatin-lactone + D-glucuronate  (cytosol)
   Genes: 550687.3.3195_56.peg

46. atorvastatin-ether-glucuronide -G1 beta-glucuronidase (ATVETHGLUC_GLCAASE)
   atorvastatin-ether-glucuronide -G1 + 2 H2O -> atorvastatin-acid + 2 D-glucuronate  (cytosol)
   Genes: 550687.3.3195_56.peg

47. atorvastatin-lactone-ether-glucuronide / G3 beta-glucuronidase (ATVLACGLUC_GLCAASE)
   atorvastatin-lactone-ether-glucuronide / G3 + H2O -> atorvastatin-lactone + D-glucuronate  (cytosol)
   Genes: 550687.3.3195_56.peg

48. Bis-(P-Hydroxy-Phenyl)-Pyridyl-2-Methane Glucuronide beta-glucuronidase (BHPM_GLC_GLCAASE)
   Bis-(P-Hydroxy-Phenyl)-Pyridyl-2-Methane Glucuronide + H2O -> (Bis-(P-Hydroxyphenyl)-Pyridyl-2-Methane + D-glucuronate + H+  (cytosol)
   Genes: 550687.3.3195_56.peg

49. BILR M10 beta-glucuronidase (BILR_M10_GLCAASE)
   BILR M10 + H2O -> BILR 355 + D-glucuronate + H+  (cytosol)
   Genes: 550687.3.3195_56.peg

50. BILR M12 beta-glucuronidase (BILR_M12_GLCAASE)
   BILR M12 + H2O -> BILR M7 + D-glucuronate + H+  (cytosol)
   Genes: 550687.3.3195_56.peg

51. BILR M15 beta-glucuronidase (BILR_M15_GLCAASE)
   BILR M15 + H2O -> BILR M14 + D-glucuronate + H+  (cytosol)
   Genes: 550687.3.3195_56.peg

52. BILR M16 beta-glucuronidase (BILR_M16_GLCAASE)
   BILR M16 + H2O -> BILR 355 + D-glucuronate + H+  (cytosol)
   Genes: 550687.3.3195_56.peg

53. Bosentan Glucuronide beta-glucuronidase (BSN_GLC_GLCAASE)
   Bosentan Glucuronide + H2O -> Bosentan + D-glucuronate + H+  (cytosol)
   Genes: 550687.3.3195_56.peg

54. Benzoic Acid Glucuronide beta-glucuronidase (BZ_GLC_GLCAASE)
   Benzoic Acid Glucuronide + H2O -> benzoate + D-glucuronate + H+  (cytosol)
   Genes: 550687.3.3195_56.peg

55. Chloramphenicol Microbiota nitroreduction, periplasmatic (CAP_NRepp)
   Chloramphenicol [periplasm] + H+ [cytosol] + NADPH [cytosol] <-> H2O [cytosol] + NADP+ [cytosol] + Nitrosochloramphenicol [periplasm]

56. S-carboxy ibuprofen beta-glucuronidase (CARIBUP_S_GLCAASE)
   S-carboxy ibuprofen glucuronide + H2O -> S-carboxy ibuprofen + D-glucuronate + H+  (cytosol)
   Genes: 550687.3.3195_56.peg

57. Carbamazepine Glucuronide beta-glucuronidase (CBZ_GLC_GLCAASE)
   Carbamazepine Glucuronide + H2O -> Carbamazepine + D-glucuronate  (cytosol)
   Genes: 550687.3.3195_56.peg

58. Cytochrome Cbb3 oxidase (Ubiquinol), periplasmatic (CCOuqpp)
   4 H+ [cytosol] + 0.5 O2 [cytosol] + Ubiquinol-8 [cytosol] -> H2O [cytosol] + 4 H+ [periplasm] + Ubiquinone-8 [cytosol]

59. CD6168 Glucuronide beta-glucuronidase (CD6168_GLC_GLCAASE)
   CD6168 Glucuronide + H2O -> CD6168 + D-glucuronate + 2 H+  (cytosol)
   Genes: 550687.3.3195_56.peg

60. Chloramphenicol 3-Glucuronide beta-glucuronidase (CHLPHNCL_GLC_GLCAASE)
   Chloramphenicol 3-Glucuronide + H2O -> Chloramphenicol + D-glucuronate  (cytosol)
   Genes: 550687.3.3195_56.peg

61. Carboxycelecoxib Glucuronide beta-glucuronidase (CLCXB_C_GLC_GLCAASE)
   Carboxycelecoxib Glucuronide + H2O -> Carboxycelecoxib + D-glucuronate + H+  (cytosol)
   Genes: 550687.3.3195_56.peg

62. Celecoxib Glucuronide beta-glucuronidase (CLCXB_GLC_GLCAASE)
   Celecoxib Glucuronide + H2O -> Celecoxib + D-glucuronate  (cytosol)
   Genes: 550687.3.3195_56.peg

63. Clopidogrel Acyl-Beta-D-Glucuronide beta-glucuronidase (CLOBI_GLC_GLCAASE)
   Clopidogrel Acyl-Beta-D-Glucuronide + H2O -> Clopidogrel Carboxylic Acid + D-glucuronate  (cytosol)
   Genes: 550687.3.3195_56.peg

64. cerivastatin-M1-glucuronide beta-glucuronidase (CVM1GLUC_GLCAASE)
   cerivastatin-M1-glucuronide + H2O -> cerivastatin-M1 + D-glucuronate  (cytosol)
   Genes: 550687.3.3195_56.peg

65. cerivastatin-M23-glucuronide beta-glucuronidase (CVM23GLUC_GLCAASE)
   cerivastatin-M23-glucuronide + H2O -> cerivastatin-M23 + D-glucuronate  (cytosol)
   Genes: 550687.3.3195_56.peg

66. Clonazepam Microbiota nitroreduction, periplasmatic (CZP_NRepp)
   Clonazepam [periplasm] + 3 H+ [cytosol] + 3 NADPH [cytosol] <-> 7-Aminoclonazepam [periplasm] + 2 H2O [cytosol] + 3 NADP+ [cytosol]

67. Deaminated Amiodarone Glucuronide (M14) beta-glucuronidase (DAA_GLC_GLCAASE)
   Deaminated Amiodarone Glucuronide (M14) + H2O -> Deaminated Amiodarone (M5) + D-glucuronate  (cytosol)
   Genes: 550687.3.3195_56.peg

68. Diclofenac Acyl Glucuronide beta-glucuronidase (DCF_GLC_GLCAASE)
   Diclofenac Acyl Glucuronide + H2O -> Diclofenac + D-glucuronate + H+  (cytosol)
   Genes: 550687.3.3195_56.peg

69. Di-N-Desethylamiodarone Glucuronide Conjugate (DDEA_Glc) beta-glucuronidase (DDEA_GLC_GLCAASE)
   Di-N-Desethylamiodarone Glucuronide Conjugate (DDEA_Glc) + H2O -> Di-N-Desethylamiodarone (DDEA) + D-glucuronate  (cytosol)
   Genes: 550687.3.3195_56.peg

70. Desmethylastemozole Glucuronide beta-glucuronidase (DES_ASTZL_GLC_GLCAASE)
   Desmethylastemozole Glucuronide + H2O -> Desmethylastemizole + D-glucuronate  (cytosol)
   Genes: 550687.3.3195_56.peg

71. Digoxin 16-Glucuronide beta-glucuronidase (DIGOXIN_GLC_GLCAASE)
   Digoxin 16-Glucuronide + H2O -> Digoxin + D-glucuronate + H+  (cytosol)
   Genes: 550687.3.3195_56.peg

72. Deleobuvir Glucuronide beta-glucuronidase (DLB_GLC_GLCAASE)
   Deleobuvir Glucuronide + H2O -> Deleobuvir + D-glucuronate + 2 H+  (cytosol)
   Genes: 550687.3.3195_56.peg

73. Donepezil Metabolite M11 beta-glucuronidase (DNPZ_M11_GLCAASE)
   Donepezil Metabolite M11 + H2O -> 6-O-Desmethyldonepezil + D-glucuronate  (cytosol)
   Genes: 550687.3.3195_56.peg

74. Donepezil Metabolite M12 beta-glucuronidase (DNPZ_M12_GLCAASE)
   Donepezil Metabolite M12 + H2O -> 5-O-Desmethyl Donepezil + D-glucuronate  (cytosol)
   Genes: 550687.3.3195_56.peg

75. Donepezil Metabolite M13 beta-glucuronidase (DNPZ_M13_GLCAASE)
   Donepezil Metabolite M13 + H2O -> Donepezil Metabolite M9 + D-glucuronate  (cytosol)
   Genes: 550687.3.3195_56.peg

76. Donepezil Metabolite M14 beta-glucuronidase (DNPZ_M14_GLCAASE)
   Donepezil Metabolite M14 + H2O -> Donepezil Metabolite M9 + D-glucuronate  (cytosol)
   Genes: 550687.3.3195_56.peg

77. Etravarine Dihydroxylated Glucuronide beta-glucuronidase (DOH_ETR_GLC_GLCAASE)
   Etravarine Dihydroxylated Glucuronide + H2O -> Etravarine Dihydroxylated (M4, M5, M6) + D-glucuronate + H+  (cytosol)
   Genes: 550687.3.3195_56.peg

78. Dihydroxyvoriconazole Glucuronide beta-glucuronidase (DOH_VCZ_GLC_GLCAASE)
   Dihydroxyvoriconazole Glucuronide + H2O -> Dihydroxyvoriconazole + D-glucuronate + H+  (cytosol)
   Genes: 550687.3.3195_56.peg

79. Dextrorphan O-Glucuronide beta-glucuronidase (DXO_GLC_GLCAASE)
   Dextrorphan O-Glucuronide + H2O -> Dextrorphan + D-glucuronate + H+  (cytosol)
   Genes: 550687.3.3195_56.peg

80. Efavirenz Glucuronide beta-glucuronidase (EFV_GLC_GLCAASE)
   Efavirenz Glucuronide + H2O -> Efavirenz + D-glucuronate + H+  (cytosol)
   Genes: 550687.3.3195_56.peg

81. Eltrombopag Glucuronide (M2) beta-glucuronidase (ELTR_GLC_GLCAASE)
   Eltrombopag Glucuronide (M2) + H2O -> Eltrombopag + D-glucuronate + H+  (cytosol)
   Genes: 550687.3.3195_56.peg

82. Eltrombopag M4 (Glucuronide Conjugate) beta-glucuronidase (ELTR_M4_GLCAASE)
   Eltrombopag M4 (Glucuronide Conjugate) + H2O -> D-glucuronate + H+ + Sb_Y (Intermediate Of M4)  (cytosol)
   Genes: 550687.3.3195_56.peg

83. Estradiol-17-glucuronide beta-glucuronidase (ESTRADIOLGLC_GLCAASE)
   17beta-estradiol 3-glucosiduronic acid + H2O -> Estradiol c + D-glucuronate + H+  (cytosol)
   Genes: 550687.3.3195_56.peg

84. Estriol-16-glucuronide beta-glucuronidase (ESTRIOLGLC_GLCAASE)
   16-Glucuronide-estriol + H2O -> Estriol c + D-glucuronate + H+  (cytosol)
   Genes: 550687.3.3195_56.peg

85. Estrone-3-glucuronide beta-glucuronidase (ESTRONEGLC_GLCAASE)
   estrone 3-glucosiduronic acid + H2O -> Estrone cytosol + D-glucuronate + H+  (cytosol)
   Genes: 550687.3.3195_56.peg

86. Ezetimibe Glucuronide beta-glucuronidase (EZTMB_GLC_GLCAASE)
   Ezetimibe Glucuronide + H2O -> Ezetimibe + D-glucuronate  (cytosol)
   Genes: 550687.3.3195_56.peg

87. Cytosine Deaminase (5-Fluorocytosine) (FCSND)
   5-Fluorocytosine + H2O + H+ -> 5-Fluorouracil + Ammonium  (cytosol)
   Genes: 550687.3.121.peg

88. Cytosine Deaminase (5-Fluorocytosine), periplasmatic (FCSNDepp)
   5-Fluorocytosine + H2O + H+ -> 5-Fluorouracil + Ammonium  (periplasm)

89. fluvstatin-glucuronide beta-glucuronidase (FVSGLUC_GLCAASE)
   fluvstatin-glucuronide + H2O -> fluvastatin + D-glucuronate  (cytosol)
   Genes: 550687.3.3195_56.peg

90. des-isopropyl-dihydro-fluvastatin-tetranor-glucuronide beta-glucuronidase (FVSTETGLU_GLCAASE)
   des-isopropyl-dihydro-fluvastatin-tetranor-glucuronide + H2O -> des-isopropyl-dihydro-fluvastatin-tetranor + D-glucuronate  (cytosol)
   Genes: 550687.3.3195_56.peg

91. Galantamine Glucuronide beta-glucuronidase (GLTMN_GLC_GLCAASE)
   Galantamine Glucuronide + H2O -> D-glucuronate + Galantamine  (cytosol)
   Genes: 550687.3.3195_56.peg

92. Gemfibrozil 1-O-Beta-Glucuronide beta-glucuronidase (GMFL_GLC_GLCAASE)
   Gemfibrozil 1-O-Beta-Glucuronide + H2O -> D-glucuronate + Gemfibrozil + H+  (cytosol)
   Genes: 550687.3.3195_56.peg

93. M3 Glucuronide beta-glucuronidase (GMFL_MIII_GLC_GLCAASE)
   M3 Glucuronide + H2O -> D-glucuronate + Gemfibrozil M3 (Benzoic Acid Metabolite) + H+  (cytosol)
   Genes: 550687.3.3195_56.peg

94. M2 Glucuronide beta-glucuronidase (GMFL_MII_GLC_GLCAASE)
   M2 Glucuronide + H2O -> D-glucuronate + Gemfibrozil M2 (Benzyl Alcohol Metabolite) + H+  (cytosol)
   Genes: 550687.3.3195_56.peg

95. M1 Glucuronide beta-glucuronidase (GMFL_MI_GLC_GLCAASE)
   M1 Glucuronide + H2O -> D-glucuronate + Gemfibrozil M1 (4-Ring Hydroxylated Metabolite) + H+  (cytosol)
   Genes: 550687.3.3195_56.peg

96. glucuronide-thiomethyl-acetaminophen conjugate beta-glucuronidase (GTACMP_GLCAASE)
   glucuronide-thiomethyl-acetaminophen conjugate + H2O -> D-glucuronate + thiomethyl-conjugate-acetaminophen  (cytosol)
   Genes: 550687.3.3195_56.peg

97. H+/K+ Gastric/Non-Gastric P-ATPase And ABC ATPase, periplasmatic (HKtpp), EC 3.6.3.10, 3.6.3.12
   ATP [cytosol] + H2O [cytosol] + potassium [periplasm] -> ADP [cytosol] + H+ [periplasm] + potassium [cytosol] + phosphate [cytosol]

98. Hesperetin 3 7-Diglucuronide beta-glucuronidase (HST_37_DIGLC_GLCAASE)
   H2O + Hesperetin 3,7-Diglucuronide -> D-glucuronate + Hesperetin 7-O-Glucuronide (Aglycone Of Hesperidin)  (cytosol)
   Genes: 550687.3.3195_56.peg

99. Hesperetin 7-O-Glucuronide (Aglycone Of Hesperidin) beta-glucuronidase (HST_7_GLC_GLCAASE)
   H2O + Hesperetin 7-O-Glucuronide (Aglycone Of Hesperidin) -> D-glucuronate + Hesperetin  (cytosol)
   Genes: 550687.3.3195_56.peg

100. Hesperetin 3 7-Diglucuronide beta-glucuronidase (HST_37_DIGLC_GLCAASE2)
   H2O + Hesperetin 3,7-Diglucuronide -> D-glucuronate + Hesperetin 3-O-Glucuronide (Aglycone Of Hesperidin)  (cytosol)
   Genes: 550687.3.3195_56.peg

101. Hesperetin 3-O-Glucuronide (Aglycone Of Hesperidin) beta-glucuronidase (HST_3_GLC_GLCAASE)
   H2O + Hesperetin 3-O-Glucuronide (Aglycone Of Hesperidin) -> D-glucuronate + Hesperetin  (cytosol)
   Genes: 550687.3.3195_56.peg

102. Hesperetin 3-O-Glucuronide 7-Sulfate beta-glucuronidase (HST_3GLC_7S_GLCAASE)
   H2O + Hesperetin 3-O-Glucuronide 7-Sulfate -> D-glucuronate + H+ + Hesperetin 7-O-Sulfate  (cytosol)
   Genes: 550687.3.3195_56.peg

103. Hesperetin 7-O-Glucuronide 3-Sulfate beta-glucuronidase (HST_7GLC_3S_GLCAASE)
   H2O + Hesperetin 7-O-Glucuronide 3-Sulfate -> D-glucuronate + H+ + Hesperetin 3-O-Sulfate  (cytosol)
   Genes: 550687.3.3195_56.peg

104. ibuprofen acyl glucuronide beta-glucuronidase (IBUPGLUC_GLCAASE)
   H2O + ibuprofen acyl glucuronide -> D-glucuronate + H+ + ibuprofen-S  (cytosol)
   Genes: 550687.3.3195_56.peg

105. Indomethacin Glucuronide beta-glucuronidase (IMN_GLC_GLCAASE)
   H2O + Indomethacin Glucuronide -> D-glucuronate + H+ + Indomethacin  (cytosol)
   Genes: 550687.3.3195_56.peg

106. Indanyl Glucuronide M1 beta-glucuronidase (INV_M1_GLCAASE)
   H2O + Indanyl Glucuronide M1 -> D-glucuronate + H+ + Indinavir  (cytosol)
   Genes: 550687.3.3195_56.peg

107. 5-aminosalicylic acid acetylation (ISNZDAc)
   Acetyl-CoA + Isoniazid <-> N-Acetylisoniazid + CoA  (cytosol)
   Genes: 550687.3.1310_48.peg

108. Isosorbide 5-Mononitrate 2-Beta-D-Glucuronide beta-glucuronidase (ISOSORBIDE_5MN_GLC_GLCAASE)
   H2O + Isosorbide 5-Mononitrate 2-Beta-D-Glucuronide -> D-glucuronate + Isosorbide 5-Mononitrate  (cytosol)
   Genes: 550687.3.3195_56.peg

109. Ketoprofen Glucuronide beta-glucuronidase (KPROFEN_GLC_GLCAASE)
   H2O + Ketoprofen Glucuronide -> D-glucuronate + H+ + Ketoprofen (2-(3-Benzoylphenyl)Propionic Acid)  (cytosol)
   Genes: 550687.3.3195_56.peg

110. Losartan-N1-glucuronide beta-glucuronidase (LSTN1GLUC_GLCAASE)
   H2O + Losartan-N1-glucuronide -> D-glucuronate + H+ + Losartan  (cytosol)
   Genes: 550687.3.3195_56.peg

111. Losartan-M4 (glucuronide derivative) beta-glucuronidase (LSTNM4_GLCAASE)
   H2O + Losartan-M4 (glucuronide derivative) -> D-glucuronate + H+ + Losartan-E3174/ losartan-M6  (cytosol)
   Genes: 550687.3.3195_56.peg

112. Losartan-N2-glucuronide / Losartan-M7 beta-glucuronidase (LSTNM7_GLCAASE)
   H2O + Losartan-N2-glucuronide / Losartan-M7 -> D-glucuronate + H+ + Losartan  (cytosol)
   Genes: 550687.3.3195_56.peg

113. Midazolam-glucuronide beta-glucuronidase (MDZGLC_GLCAASE)
   H2O + Midazolam-Glucuronide -> D-glucuronate + H+ + Midazolam  (cytosol)
   Genes: 550687.3.3195_56.peg

114. Midazolam Glucuronide beta-glucuronidase (MDZ_GLC_GLCAASE)
   H2O + Midazolam Glucuronide -> D-glucuronate + Midazolam  (cytosol)
   Genes: 550687.3.3195_56.peg

115. Misonidazole Glucuronide beta-glucuronidase (MISO_GLC_GLCAASE)
   H2O + Misonidazole Glucuronide -> D-glucuronate + Misonidazole  (cytosol)
   Genes: 550687.3.3195_56.peg

116. Morphine 3-Glucuronide beta-glucuronidase (MRPHN_3GLC_GLCAASE)
   H2O + Morphine 3-Glucuronide -> D-glucuronate + H+ + Morphine  (cytosol)
   Genes: 550687.3.3195_56.peg

117. Morphine 6-Glucuronide beta-glucuronidase (MRPHN_6GLC_GLCAASE)
   H2O + Morphine 6-Glucuronide -> D-glucuronate + H+ + Morphine  (cytosol)
   Genes: 550687.3.3195_56.peg

118. Metronidazole Beta-D-Glucuronide beta-glucuronidase (MTZ_GLC_GLCAASE)
   H2O + Metronidazole Beta-D-Glucuronide -> D-glucuronate + Metronidazole  (cytosol)
   Genes: 550687.3.3195_56.peg

119. Nisoldipine (M5) Glucuronide beta-glucuronidase (NSLDP_M5_GLC_GLCAASE)
   H2O + Nisoldipine (M5) Glucuronide -> D-glucuronate + H+ + Nisoldipine (M5)  (cytosol)
   Genes: 550687.3.3195_56.peg

120. Norverapamil Glucuronide beta-glucuronidase (NVERP_GLC_GLCAASE)
   H2O + H+ + Norverapamil Glucuronide -> D-glucuronate + Norverapamil  (cytosol)
   Genes: 550687.3.3195_56.peg

121. beta-glucuronidase reaction product export Norverapamil, periplasmatic (NVERPtepp)
   Norverapamil [cytosol] -> Norverapamil [periplasm]

122. Nitrazepam Microbiota nitroreduction, periplasmatic (NZP_NRepp)
   3 H+ [periplasm] + 3 NADPH [cytosol] + Nitrazepam, Benzalin, Neozepam [periplasm] <-> 7-Amino Nitrozepam [periplasm] + 2 H2O [periplasm] + 3 NADP+ [cytosol]

123. N-Hydroxylated Phenacetin Glucuronide beta-glucuronidase (N_OH_PHTN_GLC_GLCAASE)
   N-Hydroxylated Phenacetin Glucuronide + H2O -> N-Hydroxylated Phenacetin + D-glucuronate  (cytosol)
   Genes: 550687.3.3195_56.peg

124. O-Desmethylepigalantamine Glucuronide beta-glucuronidase (ODSM_EGLTMN_GLC_GLCAASE)
   H2O + O-Desmethylepigalantamine Glucuronide -> D-glucuronate + O-Desmethylepigalantamine  (cytosol)
   Genes: 550687.3.3195_56.peg

125. O-Desmethylgalantamine Glucuronide beta-glucuronidase (ODSM_GLTMN_GLC_GLCAASE)
   H2O + O-Desmethylgalantamine Glucuronide -> D-glucuronate + O-Desmethylgalantamine  (cytosol)
   Genes: 550687.3.3195_56.peg

126. Etravarine Monohydroxylated Glucuronide (M7) beta-glucuronidase (OH_ETR_GLC_GLCAASE)
   H2O + Etravarine Monohydroxylated Glucuronide (M7) -> D-glucuronate + H+ + Etravarine Monohydroxylated (M1, M2, M3)  (cytosol)
   Genes: 550687.3.3195_56.peg

127. Phenobarbital O-Glucuronide beta-glucuronidase (OH_PBL_GLC_GLCAASE)
   H2O + Phenobarbital O-Glucuronide -> D-glucuronate + P-Hydroxyphenobarbital  (cytosol)
   Genes: 550687.3.3195_56.peg

128. 3-(3-Hydroxyphenyl)Propionate Glucuronide beta-glucuronidase (PHPPA_GLC_GLCAASE)
   H2O + 3-(3-Hydroxyphenyl)Propionate Glucuronide -> D-glucuronate + p-hydroxyphenylpropionic acid  (cytosol)
   Genes: 550687.3.3195_56.peg

129. Phenacetin Glucuronide beta-glucuronidase (PHTN_GLC_GLCAASE)
   H2O + Phenacetin Glucuronide -> N-Hydroxylated Phenacetin + D-glucuronate  (cytosol)
   Genes: 550687.3.3195_56.peg

130. Probenecid Acyl Beta-D-Glucuronide beta-glucuronidase (PROB_GLC_GLCAASE)
   H2O + Probenecid Acyl Beta-D-Glucuronide -> D-glucuronate + H+ + Probenecid  (cytosol)
   Genes: 550687.3.3195_56.peg

131. Prontosil Glucuronide beta-glucuronidase (PRONT_GLC_GLCAASE)
   H2O + Prontosil Glucuronide -> D-glucuronate + Prontosil  (cytosol)
   Genes: 550687.3.3195_56.peg

132. Propranolol Glucuronide beta-glucuronidase (PROPL_GLC_GLCAASE)
   H2O + Propranolol Glucuronide -> D-glucuronate + Propranolol  (cytosol)
   Genes: 550687.3.3195_56.peg

133. Paroxetine Mii Glucuronide beta-glucuronidase (PRX_MII_GLC_GLCAASE)
   H2O + Paroxetine Mii Glucuronide -> D-glucuronate + H+ + Paroxetine Mii  (cytosol)
   Genes: 550687.3.3195_56.peg

134. Paroxetine Mi Glucuronide beta-glucuronidase (PRX_MI_GLC_GLCAASE)
   H2O + Paroxetine Mi Glucuronide -> D-glucuronate + H+ + Paroxetine Mi  (cytosol)
   Genes: 550687.3.3195_56.peg

135. pitavastatin-glucuronide beta-glucuronidase (PTVSTGLUC_GLCAASE)
   2 H2O + pitavastatin-glucuronide -> 2 D-glucuronate + 2 H+ + pitavastatin  (cytosol)
   Genes: 550687.3.3195_56.peg

136. pravastatin glucuronide beta-glucuronidase (PVSGLUC_GLCAASE)
   H2O + pravastatin glucuronide -> D-glucuronate + pravastatin  (cytosol)
   Genes: 550687.3.3195_56.peg

137. Lactam N-Glucuronide Of R406 beta-glucuronidase (R406_GLC_GLCAASE)
   H2O + Lactam N-Glucuronide Of R406 -> D-glucuronate + H+ + R406  (cytosol)
   Genes: 550687.3.3195_56.peg

138. Glucuronide R529 beta-glucuronidase (R529_GLC_GLCAASE)
   H2O + Glucuronide R529 -> D-glucuronate + H+ + R529  (cytosol)
   Genes: 550687.3.3195_56.peg

139. Regorafenib-glucuronide beta-glucuronidase (REGFNB_GLC_GLCAASE)
   H2O + regorafenib-N-ß-glucuronide -> D-glucuronate + H+ + Regorafenib  (cytosol)
   Genes: 550687.3.3195_56.peg

140. Repaglinide Acyl-Beta-D-Glucuronide beta-glucuronidase (REP_GLC_GLCAASE)
   H2O + Repaglinide Acyl-Beta-D-Glucuronide -> D-glucuronate + H+ + Repaglinide  (cytosol)
   Genes: 550687.3.3195_56.peg

141. SKF 104557 Carbamyl Glucuronide beta-glucuronidase (RPN_104557_CB_GLC_GLCAASE)
   H2O + SKF 104557 Carbamyl Glucuronide -> CO2 + D-glucuronate + H+ + SKF 104557 (N-Despropyl Ropinirole)  (cytosol)
   Genes: 550687.3.3195_56.peg

142. SKF 96990 Glucuronide beta-glucuronidase (RPN_96990_GLC_GLCAASE)
   H2O + SKF 96990 Glucuronide -> D-glucuronate + SKF 96990  (cytosol)
   Genes: 550687.3.3195_56.peg

143. SKF 89124 Glucuronide beta-glucuronidase (RPN_OH_GLC_GLCAASE)
   H2O + SKF 89124 Glucuronide -> D-glucuronate + Hydroxy Ropinirole  (cytosol)
   Genes: 550687.3.3195_56.peg

144. rosuvastatin-glucuronide beta-glucuronidase (RSVGLUC_GLCAASE)
   2 H2O + rosuvastatin-glucuronide -> 2 D-glucuronate + 2 H+ + rosuvastatin  (cytosol)
   Genes: 550687.3.3195_56.peg

145. R-6-Hydroxywarfarin Glucuronate beta-glucuronidase (R_6OH_WARF_GLC_GLCAASE)
   R-6-Hydroxywarfarin Glucuronate + H2O -> R-6-Hydroxywarfarin + D-glucuronate + 2 H+  (cytosol)
   Genes: 550687.3.3195_56.peg

146. R-7-Hydroxy Warfarin Glucuronate beta-glucuronidase (R_7OH_WARF_GLC_GLCAASE)
   R-7-Hydroxy Warfarin Glucuronate + H2O -> R-7-Hydroxywarfarin + D-glucuronate + 2 H+  (cytosol)
   Genes: 550687.3.3195_56.peg

147. R-8-Hydroxywarfarin Glucuronate beta-glucuronidase (R_8OH_WARF_GLC_GLCAASE)
   R-8-Hydroxywarfarin Glucuronate + H2O -> R-8-Hydroxywarfarin + D-glucuronate + 2 H+  (cytosol)
   Genes: 550687.3.3195_56.peg

148. SCH 488128 beta-glucuronidase (SCH_488128_GLCAASE)
   H2O + SCH 488128 -> Ezetimibe + D-glucuronate  (cytosol)
   Genes: 550687.3.3195_56.peg

149. SCH 57871 Glucuronide beta-glucuronidase (SCH_57871_GLC_GLCAASE)
   H2O + SCH 57871 Glucuronide -> D-glucuronate + SCH 57871  (cytosol)
   Genes: 550687.3.3195_56.peg

150. Selenate reductase (2-demethylmenaquinone), periplasmatic (SELRdmqpp)
   2-Demethylmenaquinol 8 [cytosol] + selenate [periplasm] -> 2-Demethylmenaquinone 8 [cytosol] + H2O [periplasm] + selenite [periplasm]

151. Selenate reductase (Menaquinol), periplasmatic (SELRmqpp)
   Menaquinol 8 [cytosol] + selenate [periplasm] -> H2O [periplasm] + Menaquinone 8 [cytosol] + selenite [periplasm]

152. Nw 1689 Acyl Glucuronide beta-glucuronidase (SFND_1689_GLC_GLCAASE)
   H2O + Nw 1689 Acyl Glucuronide -> D-glucuronate + H+ + Nw 1689 (N-Dealkylated Safinamide)  (cytosol)
   Genes: 550687.3.3195_56.peg

153. Sulfathiazole Glucuronide beta-glucuronidase (SFTZ_GLC_GLCAASE)
   H2O + Sulfathiazole Glucuronide -> D-glucuronate + Sulfathiazole  (cytosol)
   Genes: 550687.3.3195_56.peg

154. simvastatin-acyl-glucuronide beta-glucuronidase (SIMVGLUC_GLCAASE)
   H2O + simvastatin-acyl-glucuronide -> D-glucuronate + H+ + simvastatin dihydroxy acid form  (cytosol)
   Genes: 550687.3.3195_56.peg

155. 2-Sulfamoylacetylphenol Glucuronide beta-glucuronidase (SMAP_GLC_GLCAASE)
   H2O + 2-Sulfamoylacetylphenol Glucuronide -> D-glucuronate + H+ + 2-Sulfamoylacetylphenol  (cytosol)
   Genes: 550687.3.3195_56.peg

156. SN38 glucuronide beta-glucuronidase (SN38G_GLCAASE)
   H2O + SN38 glucuronide -> D-glucuronate + H+ + SN-38  (cytosol)
   Genes: 550687.3.3195_56.peg

157. Sulfinpyrazone Glucuronide beta-glucuronidase (SPZ_GLC_GLCAASE)
   H2O + Sulfinpyrazone Glucuronide -> D-glucuronate + Sulfinpyrazone  (cytosol)
   Genes: 550687.3.3195_56.peg

158. Sulfinpyrazone Sulfone Glucuronide beta-glucuronidase (SPZ_SFN_GLC_GLCAASE)
   H2O + Sulfinpyrazone Sulfone Glucuronide -> D-glucuronate + Sulfinpyrazone Sulfone  (cytosol)
   Genes: 550687.3.3195_56.peg

159. Sitagliptin M3 (Ether Glucuronide Conjugate Of A Hydroxylated Derivative) beta-glucuronidase (STG_M3_GLCAASE)
   H2O + Sitagliptin M3 (Ether Glucuronide Conjugate Of A Hydroxylated Derivative) -> D-glucuronate + Sitagliptin  (cytosol)
   Genes: 550687.3.3195_56.peg

160. Sitagliptin M4 (N-Carbomyl Glucuronide Conjugate) beta-glucuronidase (STG_M4_GLCAASE)
   H2O + H+ + Sitagliptin M4 (N-Carbomyl Glucuronide Conjugate) -> CO2 + D-glucuronate + Sitagliptin  (cytosol)
   Genes: 550687.3.3195_56.peg

161. S-4-Hydroxywarfarin Glucuronate beta-glucuronidase (S_4OH_WARF_GLC_GLCAASE)
   S-4-Hydroxywarfarin Glucuronate + H2O -> S-4-Hydroxywarfarin + D-glucuronate + 2 H+  (cytosol)
   Genes: 550687.3.3195_56.peg

162. S-6-Hydroxywarfarin Glucuronate beta-glucuronidase (S_6OH_WARF_GLC_GLCAASE)
   S-6-Hydroxywarfarin Glucuronate + H2O -> S-6-Hydroxywarfarin + D-glucuronate + 2 H+  (cytosol)
   Genes: 550687.3.3195_56.peg

163. N-(2-Methyl-3-Chlorophenyl)-Anthranilic Acid beta-glucuronidase (TAT_GLCAASE)
   H2O + N-(2-Methyl-3-Chlorophenyl)-Anthranilic Acid -> D-glucuronate + H+ + Tolfenamic Acid  (cytosol)
   Genes: 550687.3.3195_56.peg

164. Troglitazone Glucuronide beta-glucuronidase (TGZ_GLC_GLCAASE)
   H2O + Troglitazone Glucuronide -> D-glucuronate + Troglitazone  (cytosol)
   Genes: 550687.3.3195_56.peg

165. NAD(P) transhydrogenase, periplasmatic (THD2pp), EC 1.6.1.1
   2 H+ [periplasm] + NADH [cytosol] + NADP+ [cytosol] -> 2 H+ [cytosol] + NAD+ [cytosol] + NADPH [cytosol]

166. N-(2-Hydroxymethyl-3-Chlorophenyl)-Anthranilic Acid beta-glucuronidase (TLF_A_M1_GLCAASE)
   H2O + N-(2-Hydroxymethyl-3-Chlorophenyl)-Anthranilic Acid -> D-glucuronate + H+ + Tolfenamic Acid 2  (cytosol)
   Genes: 550687.3.3195_56.peg

167. N-(2-Hydroxymethyl-3-Chloro-4-Hydroxyphenyl)-Anthranilic Acid beta-glucuronidase (TLF_A_M2_GLCAASE)
   H2O + N-(2-Hydroxymethyl-3-Chloro-4-Hydroxyphenyl)-Anthranilic Acid -> D-glucuronate + H+ + Tolfenamic Acid 2A  (cytosol)
   Genes: 550687.3.3195_56.peg

168. N-(2-Formyl-3-Chlorophenyl) Anthranilic Acid beta-glucuronidase (TLF_A_M3_GLCAASE)
   H2O + N-(2-Formyl-3-Chlorophenyl) Anthranilic Acid -> D-glucuronate + H+ + Tolfenamic Acid 3  (cytosol)
   Genes: 550687.3.3195_56.peg

169. Tolfenamic Acid M4A beta-glucuronidase (TLF_A_M4A_GLCAASE)
   H2O + Tolfenamic Acid M4A -> D-glucuronate + H+ + Tolfenamic Acid 1A  (cytosol)
   Genes: 550687.3.3195_56.peg

170. N-(2-Methyl-3- Chloro-4-Hydroxyphenyl)-Anthranilic Acid beta-glucuronidase (TLF_A_M4_GLCAASE)
   H2O + N-(2-Methyl-3- Chloro-4-Hydroxyphenyl)-Anthranilic Acid -> D-glucuronate + H+ + Tolfenamic Acid 1A  (cytosol)
   Genes: 550687.3.3195_56.peg

171. Tolfenamic Acid M5A beta-glucuronidase (TLF_A_M5A_GLCAASE)
   H2O + Tolfenamic Acid M5A -> D-glucuronate + Tolfenamic Acid 1B  (cytosol)
   Genes: 550687.3.3195_56.peg

172. Tolfenamic Acid M5B beta-glucuronidase (TLF_A_M5B_GLCAASE)
   H2O + Tolfenamic Acid M5B -> D-glucuronate + N-(2-Methyl-3-Chloro-5-Hydroxyphenyl)-Anthranilic Acid  (cytosol)
   Genes: 550687.3.3195_56.peg

173. N-(2-Methyl-3-Chloro-5-Hydroxyphenyl)-Anthranilic Acid beta-glucuronidase (TLF_A_M5_GLCAASE)
   H2O + N-(2-Methyl-3-Chloro-5-Hydroxyphenyl)-Anthranilic Acid -> D-glucuronate + H+ + Tolfenamic Acid 1B  (cytosol)
   Genes: 550687.3.3195_56.peg

174. N-(2-Carboxy-3-Chlorophenyl)-Anthranilic Acid beta-glucuronidase (TLF_A_M6_GLCAASE)
   H2O + N-(2-Carboxy-3-Chlorophenyl)-Anthranilic Acid -> D-glucuronate + H+ + Tolfenamic Acid 4  (cytosol)
   Genes: 550687.3.3195_56.peg

175. N-(2-Methyl-3-Chloro-4-Metoxyphenyl)-Anthranilic Acid beta-glucuronidase (TLF_A_M9_GLCAASE)
   H2O + N-(2-Methyl-3-Chloro-4-Metoxyphenyl)-Anthranilic Acid -> D-glucuronate + H+ + Tolfenamic Acid 1X  (cytosol)
   Genes: 550687.3.3195_56.peg

176. Telmisartan Glucuronide beta-glucuronidase (TLMS_GLC_GLCAASE)
   H2O + Telmisartan Glucuronide -> D-glucuronate + H+ + Telmisartan  (cytosol)
   Genes: 550687.3.3195_56.peg

177. Tolcapone N-Acetyl Amino Glucuronide beta-glucuronidase (TOLCP_AC_GLC_GLCAASE)
   H2O + Tolcapone N-Acetyl Amino Glucuronide -> D-glucuronate + Tolcapone N-Acetyl Amino Metabolite  (cytosol)
   Genes: 550687.3.3195_56.peg

178. Tolcapone Amine Glucuronide beta-glucuronidase (TOLCP_AM_GLC_GLCAASE)
   H2O + Tolcapone Amine Glucuronide -> D-glucuronate + Tolcapone Amine Derivative  (cytosol)
   Genes: 550687.3.3195_56.peg

179. Tolcapone 3-Beta-D-Glucuronide beta-glucuronidase (TOLCP_GLC_GLCAASE)
   H2O + Tolcapone 3-Beta-D-Glucuronide -> D-glucuronate + Tolcapone  (cytosol)
   Genes: 550687.3.3195_56.peg

180. Tempol 1-O-Glucuronide And 4-O-Glucoside beta-glucuronidase (TPNO_1GLC_4G_GLCAASE)
   H2O + Tempol 1-O-Glucuronide And 4-O-Glucoside -> D-glucuronate + H+ + Tempol 4-O-Glucoside  (cytosol)
   Genes: 550687.3.3195_56.peg

181. Tempol 4-O-Glucuronide beta-glucuronidase (TPNO_4GLC_GLCAASE)
   H2O + Tempol 4-O-Glucuronide -> D-glucuronate + H+ + Tempol Hydroxylamine  (cytosol)
   Genes: 550687.3.3195_56.peg

182. thiomethyl-sulphoxide-acetaminophen-glucuronide beta-glucuronidase (TSACMGLUC_GLCAASE)
   H2O + thiomethyl-sulphoxide-acetaminophen-glucuronide -> D-glucuronate + thiomethyl-sulphoxide-conjugate-acetaminophen  (cytosol)
   Genes: 550687.3.3195_56.peg

183. Eltrombopag M3 (Glucuronide Conjugate) beta-glucuronidase (ELTR_M3_GLCAASE)
   2 S-Adenosyl-L-homocysteine + Eltrombopag M3 (Glucuronide Conjugate) + 4 H+ + 2 NADH -> 2 S-Adenosyl-L-methionine + D-glucuronate + 2 NAD+ + Sb-611855 (Intermediate Of M3)  (cytosol)
   Genes: 550687.3.3195_56.peg

184. glucuronide-conjugate of 3-methoxy-acetaminophen beta-glucuronidase (GLC3MEACP_GLCAASE)
   S-Adenosyl-L-methionine + glucuronide-conjugate of 3-methoxy-acetaminophen + H2O -> 3-methoxy-acetaminophen + S-Adenosyl-L-homocysteine + D-glucuronate + H+  (cytosol)
   Genes: 550687.3.3195_56.peg

Genes: 550687.3.3195_56.peg, 550687.3.1310_48.peg, 550687.3.121.peg